genericHuman2 (SysBioChalmers/LiverCellMetabolismSimulation): Transport, lysosome to cytosol
Organism: Homo sapiens
59 reactions.

- (10Z)-heptadecenoic acid [compartment l] -> (10Z)-heptadecenoic acid [cytosol]. HMR_9738, no gene assigned.
- (11Z,14Z)-eicosadienoic acid [compartment l] -> (11Z,14Z)-eicosadienoic acid [cytosol]. HMR_9739, no gene assigned.
- (11Z,14Z,17Z)-eicosatrienoic acid [compartment l] -> (11Z,14Z,17Z)-eicosatrienoic acid [cytosol]. HMR_9740, no gene assigned.
- (13Z)-eicosenoic acid [compartment l] -> (13Z)-eicosenoic acid [cytosol]. HMR_9741, no gene assigned.
- (13Z)-octadecenoic acid [compartment l] -> (13Z)-octadecenoic acid [cytosol]. HMR_9742, no gene assigned.
- (13Z,16Z)-docosadienoic acid [compartment l] -> (13Z,16Z)-docosadienoic acid [cytosol]. HMR_9743, no gene assigned.
- (4Z,7Z,10Z,13Z,16Z)-DPA [compartment l] -> (4Z,7Z,10Z,13Z,16Z)-DPA [cytosol]. HMR_9744, no gene assigned.
- (6Z,9Z)-octadecadienoic acid [compartment l] -> (6Z,9Z)-octadecadienoic acid [cytosol]. HMR_9745, no gene assigned.
- (6Z,9Z,12Z,15Z,18Z)-TPA [compartment l] -> (6Z,9Z,12Z,15Z,18Z)-TPA [cytosol]. HMR_9746, no gene assigned.
- (6Z,9Z,12Z,15Z,18Z,21Z)-THA [compartment l] -> (6Z,9Z,12Z,15Z,18Z,21Z)-THA [cytosol]. HMR_9747, no gene assigned.
- (7Z)-octadecenoic acid [compartment l] -> (7Z)-octadecenoic acid [cytosol]. HMR_9748, no gene assigned.
- (7Z)-tetradecenoic acid [compartment l] -> (7Z)-tetradecenoic acid [cytosol]. HMR_9749, no gene assigned.
- (9E)-tetradecenoic acid [compartment l] -> (9E)-tetradecenoic acid [cytosol]. HMR_9750, no gene assigned.
- (9Z,12Z,15Z,18Z)-TTA [compartment l] -> (9Z,12Z,15Z,18Z)-TTA [cytosol]. HMR_9751, no gene assigned.
- (9Z,12Z,15Z,18Z,21Z)-TPA [compartment l] -> (9Z,12Z,15Z,18Z,21Z)-TPA [cytosol]. HMR_9752, no gene assigned.
- 10,13,16,19-docosatetraenoic acid [compartment l] -> 10,13,16,19-docosatetraenoic acid [cytosol]. HMR_9753, no gene assigned.
- 10,13,16-docosatriynoic acid [compartment l] -> 10,13,16-docosatriynoic acid [cytosol]. HMR_9754, no gene assigned.
- 12,15,18,21-tetracosatetraenoic acid [compartment l] -> 12,15,18,21-tetracosatetraenoic acid [cytosol]. HMR_9755, no gene assigned.
- 13,16,19-docosatrienoic acid [compartment l] -> 13,16,19-docosatrienoic acid [cytosol]. HMR_9756, no gene assigned.
- 7-palmitoleic acid [compartment l] -> 7-palmitoleic acid [cytosol]. HMR_9757, no gene assigned.
- 8,11-eicosadienoic acid [compartment l] -> 8,11-eicosadienoic acid [cytosol]. HMR_9758, no gene assigned.
- 9-eicosenoic acid [compartment l] -> 9-eicosenoic acid [cytosol]. HMR_9759, no gene assigned.
- 9-heptadecylenic acid [compartment l] -> 9-heptadecylenic acid [cytosol]. HMR_9760, no gene assigned.
- adrenic acid [compartment l] -> adrenic acid [cytosol]. HMR_9761, no gene assigned.
- arachidonate [compartment l] -> arachidonate [cytosol]. HMR_9762, no gene assigned.
- behenic acid [compartment l] -> behenic acid [cytosol]. HMR_9763, no gene assigned.
- cerotic acid [compartment l] -> cerotic acid [cytosol]. HMR_9764, no gene assigned.
- cis-cetoleic acid [compartment l] -> cis-cetoleic acid [cytosol]. HMR_9765, no gene assigned.
- cis-erucic acid [compartment l] -> cis-erucic acid [cytosol]. HMR_9766, no gene assigned.
- cis-gondoic acid [compartment l] -> cis-gondoic acid [cytosol]. HMR_9767, no gene assigned.
- cis-vaccenic acid [compartment l] -> cis-vaccenic acid [cytosol]. HMR_9768, no gene assigned.
- DHA [compartment l] -> DHA [cytosol]. HMR_9769, no gene assigned.
- dihomo-gamma-linolenate [compartment l] -> dihomo-gamma-linolenate [cytosol]. HMR_9770, no gene assigned.
- DPA [compartment l] -> DPA [cytosol]. HMR_9771, no gene assigned.
- eicosanoate [compartment l] -> eicosanoate [cytosol]. HMR_9772, no gene assigned.
- elaidate [compartment l] -> elaidate [cytosol]. HMR_9773, no gene assigned.
- EPA [compartment l] -> EPA [cytosol]. HMR_9774, no gene assigned.
- gamma-linolenate [compartment l] -> gamma-linolenate [cytosol]. HMR_9775, no gene assigned.
- henicosanoic acid [compartment l] -> henicosanoic acid [cytosol]. HMR_9776, no gene assigned.
- lauric acid [compartment l] -> lauric acid [cytosol]. HMR_9777, no gene assigned.
- lignocerate [compartment l] -> lignocerate [cytosol]. HMR_9778, no gene assigned.
- linoleate [compartment l] -> linoleate [cytosol]. HMR_9779, no gene assigned.
- linolenate [compartment l] -> linolenate [cytosol]. HMR_9780, no gene assigned.
- margaric acid [compartment l] -> margaric acid [cytosol]. HMR_9781, no gene assigned.
- mead acid [compartment l] -> mead acid [cytosol]. HMR_9782, no gene assigned.
- myristic acid [compartment l] -> myristic acid [cytosol]. HMR_9783, no gene assigned.
- nervonic acid [compartment l] -> nervonic acid [cytosol]. HMR_9784, no gene assigned.
- nonadecylic acid [compartment l] -> nonadecylic acid [cytosol]. HMR_9785, no gene assigned.
- oleate [compartment l] -> oleate [cytosol]. HMR_9786, no gene assigned.
- omega-3-arachidonic acid [compartment l] -> omega-3-arachidonic acid [cytosol]. HMR_9787, no gene assigned.
- palmitate [compartment l] -> palmitate [cytosol]. HMR_9788, no gene assigned.
- palmitolate [compartment l] -> palmitolate [cytosol]. HMR_9789, no gene assigned.
- pentadecylic acid [compartment l] -> pentadecylic acid [cytosol]. HMR_9790, no gene assigned.
- physeteric acid [compartment l] -> physeteric acid [cytosol]. HMR_9791, no gene assigned.
- stearate [compartment l] -> stearate [cytosol]. HMR_9792, no gene assigned.
- stearidonic acid [compartment l] -> stearidonic acid [cytosol]. HMR_9793, no gene assigned.
- tricosanoic acid [compartment l] -> tricosanoic acid [cytosol]. HMR_9794, no gene assigned.
- tridecylic acid [compartment l] -> tridecylic acid [cytosol]. HMR_9795, no gene assigned.
- ximenic acid [compartment l] -> ximenic acid [cytosol]. HMR_9796, no gene assigned.